Metabolic pathways - Salmonella enterica subsp. enterica serovar Enteritidis EC20090332 (part 6 of 10)
KEGG pathway senv01100
Organism: Salmonella enterica subsp. enterica serovar Enteritidis EC20090332 (Prokaryotes > Bacteria > Enterobacteria > Salmonella)
The steps and any description are KEGG's general ones. This genome's genes are matched to them by orthology.

Reductive pentose phosphate cycle (Calvin cycle) (module M00165, partly present):
9) From the product of step 7: D-Erythrose 4-phosphate + D-Fructose 6-phosphate <=> Sedoheptulose 7-phosphate + D-Glyceraldehyde 3-phosphate. Reaction R08575 (AU39_00025, AU39_12450), as in step 7 of module M00004.
10) From the product of step 8: Sedoheptulose 1,7-bisphosphate <=> Sedoheptulose 7-phosphate. Reaction R01845. No gene is listed for this step.
11) Sedoheptulose 7-phosphate + D-Glyceraldehyde 3-phosphate <=> D-Ribose 5-phosphate + D-Xylulose 5-phosphate. Reaction R01641 (AU39_11750, AU39_11755, AU39_12455, AU39_14840), as in step 6 of module M00004.
12) D-Ribose 5-phosphate <=> D-Ribulose 5-phosphate. Reaction R01056 (AU39_14775), as in step 5 of module M00004.
13) From the product of step 11: D-Xylulose 5-phosphate <=> D-Ribulose 5-phosphate. Reaction R01529 (AU39_17080, AU39_20040), as in step 4 of module M00004.
14) D-Ribulose 5-phosphate <=> D-Ribulose 1,5-bisphosphate. ATP + D-Ribulose 5-phosphate <=> ADP + D-Ribulose 1,5-bisphosphate (R01523, EC 2.7.1.19). Catalysed by phosphoribulokinase: AU39_16990.

Reductive citrate cycle (Arnon-Buchanan cycle) (module M00173, partly present):
1) Acetyl-CoA <=> Pyruvate. Reaction R01196 (AU39_07240), as in the alternative to steps 1-3 of module M00307. Alternatively: Reaction R10866 (AU39_07240), as in the alternative to steps 1-3 of module M00307.
2) Pyruvate <=> Phosphoenolpyruvate. ATP + Pyruvate + H2O <=> AMP + Phosphoenolpyruvate + Orthophosphate (R00199, EC 2.7.9.2). Catalysed by pyruvate, water dikinase: AU39_08785.
3) Phosphoenolpyruvate <=> Oxaloacetate. Orthophosphate + Oxaloacetate <=> H2O + Phosphoenolpyruvate + CO2 (R00345, EC 4.1.1.31). Catalysed by phosphoenolpyruvate carboxylase: AU39_20265.
4) Oxaloacetate <=> (S)-Malate. Reaction R00342 (AU39_16465), as in step 10 of module M00009.
5) (S)-Malate <=> Fumarate. Reaction R01082 (AU39_08595, AU39_08190, AU39_21075, AU39_03675, AU39_03670, fumC), as in step 9 of module M00009.
6) Fumarate <=> Succinate. Reaction R02164 (sdhA, sdhB, sdhC, sdhD, AU39_21275, AU39_21270, AU39_21265, AU39_21260), as in step 8 of module M00009.
7) Succinate <=> Succinyl-CoA. Reaction R00405 (AU39_03550, sucC), as in step 7 of module M00009.
8) Succinyl-CoA <=> 2-Oxoglutarate. Reaction R01197. No gene is listed for this step.
9) 2-Oxoglutarate <=> Isocitrate. Reaction R00267 (AU39_09390), as in step 3 of module M00009.
10) Isocitrate <=> cis-Aconitate. Reaction R01900 (AU39_06810, AU39_00805), as in step 2 of module M00009.
11) cis-Aconitate <=> Citrate. Reaction R01325 (AU39_06810, AU39_00805), as in step 2 of module M00009.
12) Citrate <=> (3S)-Citryl-CoA. Reaction R01322. No gene is listed for this step.
13) (3S)-Citryl-CoA <=> Oxaloacetate + Acetyl-CoA. Reaction R00354. No gene is listed for this step.

Cobalamin biosynthesis, aerobic, uroporphyrinogen III => precorrin 2 => cobyrinate a,c-diamide (module M00925, partly present):
1) Uroporphyrinogen III <=> Precorrin 2. Reaction R03194 (cysG, AU39_19320), as in step 6 of module M00846.
2) Precorrin 2 <=> Precorrin 3A. S-Adenosyl-L-methionine + Precorrin 2 <=> S-Adenosyl-L-homocysteine + Precorrin 3A + H+ (R03948, EC 2.1.1.130). Catalysed by precorrin-2/cobalt-factor-2 C20-methyltransferase: AU39_10215.
3) Precorrin 3A <=> Precorrin 3B. Reaction R05217. No gene is listed for this step.
4) Precorrin 3B <=> Precorrin 4. S-Adenosyl-L-methionine + Precorrin 3B <=> S-Adenosyl-L-homocysteine + Precorrin 4 (R05180, EC 2.1.1.131). Catalysed by precorrin-3B C17-methyltransferase / cobalt-factor III methyltransferase: cbiH.
5) Precorrin 4 <=> Precorrin 5. S-Adenosyl-L-methionine + Precorrin 4 <=> S-Adenosyl-L-homocysteine + Precorrin 5 (R05181, EC 2.1.1.133). Catalysed by precorrin-4/cobalt-precorrin-4 C11-methyltransferase: cbiF.
6) Precorrin 5 <=> Precorrin 6X. Reaction R05219. No gene is listed for this step.
7) Precorrin 6X <=> Precorrin 6Y. Precorrin 6Y + NADP+ <=> Precorrin 6X + NADPH + H+ (R05150, EC 1.3.1.54). Catalysed by precorrin-6A/cobalt-precorrin-6A reductase: AU39_10225.
8) Precorrin 6Y <=> Precorrin 8X. Reaction R05149. No gene is listed for this step.
9) Precorrin 8X <=> Hydrogenobyrinate (R05177, EC 5.4.99.61). Catalysed by precorrin-8X/cobalt-precorrin-8 methylmutase: cbiC.
10) Hydrogenobyrinate <=> Hydrogenobyrinate a,c diamide. Hydrogenobyrinate + 2 L-Glutamine + 2 ATP + 2 H2O <=> Hydrogenobyrinate a,c diamide + 2 Orthophosphate + 2 L-Glutamate + 2 ADP (R05224, EC 6.3.5.9). Catalysed by cobyrinic acid a,c-diamide synthase: AU39_10270.
11) Hydrogenobyrinate a,c diamide <=> Cob(II)yrinate a,c diamide. Reaction R05227. No gene is listed for this step.

Galacturonate degradation, bacteria, galacturonate => pyruvate + glyceraldehyde-3P (module M00631, partly present):
1) D-Galacturonate <=> D-Tagaturonate (R01983, EC 5.3.1.12). Catalysed by glucuronate isomerase: AU39_15160.
2) D-Tagaturonate <=> D-Altronate. Reaction R02555. No gene is listed for this step.
3) D-Altronate <=> 2-Dehydro-3-deoxy-D-gluconate. D-Altronate <=> 2-Dehydro-3-deoxy-D-gluconate + H2O (R01540, EC 4.2.1.7). Catalysed by altronate dehydratase small subunit: AU39_03165; altronate dehydratase large subunit: AU39_03170.
4) 2-Dehydro-3-deoxy-D-gluconate <=> 2-Dehydro-3-deoxy-6-phospho-D-gluconate. Reaction R01541 (AU39_17720), as in step 4 of module M00061.
5) 2-Dehydro-3-deoxy-6-phospho-D-gluconate <=> Pyruvate + D-Glyceraldehyde 3-phosphate. Reaction R05605 (AU39_05780, AU39_18520), as in step 5 of module M00061.

Adenine ribonucleotide degradation, AMP => Urate (module M00958, partly present):
1) AMP <=> IMP. Reaction R00181. No gene is listed for this step.
2) IMP <=> Inosine. IMP + H2O <=> Inosine + Orthophosphate (R01126, EC 3.1.3.5, 3.1.3.-). Catalysed by 5'-nucleotidase: AU39_03325; 5'/3'-nucleotidase: surE (AU39_14060); 5'-nucleotidase / UDP-sugar diphosphatase: ushA (AU39_02425); GMP/IMP 5'-nucleotidase: AU39_17145.
3) From the substrate of step 1: AMP <=> Adenosine. AMP + H2O <=> Adenosine + Orthophosphate (R00183, EC 3.1.3.5). Catalysed by 5'-nucleotidase: AU39_03325; 5'/3'-nucleotidase: surE; 5'-nucleotidase / UDP-sugar diphosphatase: ushA.
4) Adenosine <=> Inosine. Adenosine + H2O <=> Inosine + Ammonia (R01560, EC 3.5.4.4). Catalysed by adenosine deaminase: AU39_08210; purine-nucleoside/S-methyl-5'-thioadenosine phosphorylase / adenosine deaminase: AU39_13115.
5) Inosine <=> Hypoxanthine. Inosine + Orthophosphate <=> Hypoxanthine + alpha-D-Ribose 1-phosphate (R01863, EC 2.4.2.1). Catalysed by purine-nucleoside phosphorylase: AU39_12200; purine-nucleoside phosphorylase: deoD (AU39_22390); purine-nucleoside/S-methyl-5'-thioadenosine phosphorylase / adenosine deaminase: AU39_13115; purine/pyrimidine-nucleoside phosphorylase: AU39_01900.
6) Hypoxanthine <=> Xanthine. Reaction R01768 or R01769. No gene is listed for this step.
7) Xanthine <=> Urate. Reaction R02103 or R02107. No gene is listed for this step.

GABA (gamma-Aminobutyrate) shunt (module M00027, partly present):
1) L-Glutamate <=> 4-Aminobutanoate. Reaction R00261. No gene is listed for this step.
2) 4-Aminobutanoate <=> Succinate semialdehyde. 4-Aminobutanoate + 2-Oxoglutarate <=> Succinate semialdehyde + L-Glutamate (R01648, EC 2.6.1.19). Catalysed by 4-aminobutyrate aminotransferase / (S)-3-amino-2-methylpropionate transaminase / 5-aminovalerate transaminase: AU39_13385.
3) Succinate semialdehyde <=> Succinate. Succinate semialdehyde + NAD+ + H2O <=> Succinate + NADH + H+ (R00713, EC 1.2.1.16, 1.2.1.24). Catalysed by succinate-semialdehyde dehydrogenase / glutarate-semialdehyde dehydrogenase: gabD, AU39_22110; succinate-semialdehyde dehydrogenase: AU39_07895. Alternatively: Succinate semialdehyde + NADP+ + H2O <=> Succinate + NADPH + H+ (R00714, EC 1.2.1.16, 1.2.1.79). Catalysed by succinate-semialdehyde dehydrogenase / glutarate-semialdehyde dehydrogenase: gabD, AU39_22110; succinate-semialdehyde dehydrogenase: AU39_07895.

C1-unit interconversion, prokaryotes (module M00140, partly present):
1) Tetrahydrofolate <=> 5,10-Methylenetetrahydrofolate. 5,10-Methylenetetrahydrofolate + Glycine + H2O <=> Tetrahydrofolate + L-Serine (R00945, EC 2.1.2.1). Catalysed by glycine hydroxymethyltransferase: AU39_12855, glyA (AU39_20175).
2) 5,10-Methylenetetrahydrofolate <=> 5,10-Methenyltetrahydrofolate. 5,10-Methylenetetrahydrofolate + NADP+ <=> 5,10-Methenyltetrahydrofolate + NADPH (R01220, EC 1.5.1.5). Catalysed by methylenetetrahydrofolate dehydrogenase (NADP+) / methenyltetrahydrofolate cyclohydrolase: AU39_02665.
3) 5,10-Methenyltetrahydrofolate <=> 10-Formyltetrahydrofolate. 5,10-Methenyltetrahydrofolate + H2O <=> 10-Formyltetrahydrofolate + H+ (R01655, EC 3.5.4.9). Catalysed by methylenetetrahydrofolate dehydrogenase (NADP+) / methenyltetrahydrofolate cyclohydrolase: AU39_02665.
4) 10-Formyltetrahydrofolate <=> Tetrahydrofolate. Reaction R00943. No gene is listed for this step.

Isoleucine biosynthesis, pyruvate => 2-oxobutanoate (module M00535, partly present):
1) Pyruvate <=> (R)-2-Methylmalate. Reaction R07399. No gene is listed for this step.
2) (R)-2-Methylmalate <=> 2-Methylmaleate. (R)-2-Methylmalate <=> 2-Methylmaleate + H2O (R03896, EC 4.2.1.35). Catalysed by 3-isopropylmalate/(R)-2-methylmalate dehydratase large subunit: AU39_00560, AU39_01590; 3-isopropylmalate/(R)-2-methylmalate dehydratase small subunit: leuD, AU39_01595.
3) 2-Methylmaleate <=> D-erythro-3-Methylmalate. 2-Methylmaleate + H2O <=> D-erythro-3-Methylmalate (R03898, EC 4.2.1.35). Catalysed by 3-isopropylmalate/(R)-2-methylmalate dehydratase large subunit: AU39_00560, AU39_01590; 3-isopropylmalate/(R)-2-methylmalate dehydratase small subunit: leuD, AU39_01595.
4) D-erythro-3-Methylmalate <=> 2-Oxobutanoate. 2-Oxobutanoate + CO2 + NADH + H+ <=> D-erythro-3-Methylmalate + NAD+ (R00994, EC 1.1.1.85). Catalysed by 3-isopropylmalate dehydrogenase: AU39_00565.

Cysteine biosynthesis, methionine => cysteine (module M00609, partly present):
1) L-Methionine <=> S-Adenosyl-L-methionine. Orthophosphate + Diphosphate + S-Adenosyl-L-methionine <=> ATP + L-Methionine + H2O (R00177, EC 2.5.1.6). Catalysed by S-adenosylmethionine synthetase: AU39_14910.
2) S-Adenosyl-L-methionine <=> S-Adenosyl-L-homocysteine. Reaction R10404. No gene is listed for this step.
3) S-Adenosyl-L-homocysteine <=> S-Ribosyl-L-homocysteine. S-Adenosyl-L-homocysteine + H2O <=> S-Ribosyl-L-homocysteine + Adenine (R00194, EC 3.2.2.9). Catalysed by adenosylhomocysteine nucleosidase: AU39_01055.
4) S-Ribosyl-L-homocysteine <=> L-Homocysteine. S-Ribosyl-L-homocysteine <=> (S)-4,5-Dihydroxypentane-2,3-dione + L-Homocysteine (R01291, EC 4.4.1.21). Catalysed by S-ribosylhomocysteine lyase: AU39_13515.
5) L-Homocysteine <=> L-Cystathionine. Reaction R10305. No gene is listed for this step.
6) L-Cystathionine <=> L-Cysteine. Reaction R01001. No gene is listed for this step.

Guanine ribonucleotide degradation, GMP => Urate (module M00959, partly present):
1) GMP <=> Guanosine. GMP + H2O <=> Guanosine + Orthophosphate (R01227, EC 3.1.3.5, 3.1.3.-). Catalysed by 5'-nucleotidase: AU39_03325; 5'/3'-nucleotidase: surE; 5'-nucleotidase / UDP-sugar diphosphatase: ushA; GMP/IMP 5'-nucleotidase: AU39_17145.
2) Guanosine <=> Guanine. Guanosine + Orthophosphate <=> Guanine + alpha-D-Ribose 1-phosphate (R02147, EC 2.4.2.1). Catalysed by purine-nucleoside phosphorylase: AU39_12200; purine-nucleoside phosphorylase: deoD; purine-nucleoside/S-methyl-5'-thioadenosine phosphorylase / adenosine deaminase: AU39_13115; purine/pyrimidine-nucleoside phosphorylase: AU39_01900.
3) Guanine <=> Xanthine. Reaction R01676. No gene is listed for this step.
4) Xanthine <=> Urate. Reaction R02103 or R02107. No gene is listed for this step.

GDP-DDmanHep biosynthesis, sedoheptulose-7P => GDP-DDmanHep (module M01028, partly present):
1) Sedoheptulose 7-phosphate <=> D-glycero-alpha-D-manno-Heptose 7-phosphate (R09769, EC 5.3.1.28). Catalysed by D-sedoheptulose 7-phosphate isomerase: gmhA.
2) D-glycero-alpha-D-manno-Heptose 7-phosphate <=> D-glycero-alpha-D-manno-Heptose 1,7-bisphosphate. Reaction R09770. No gene is listed for this step.
3) D-glycero-alpha-D-manno-Heptose 1,7-bisphosphate <=> D-glycero-alpha-D-manno-Heptose 1-phosphate. D-glycero-alpha-D-manno-Heptose 1,7-bisphosphate + H2O <=> D-glycero-alpha-D-manno-Heptose 1-phosphate + Orthophosphate (R09771, EC 3.1.3.83). Catalysed by D-glycero-D-manno-heptose 1,7-bisphosphate phosphatase: AU39_01265.
4) D-glycero-alpha-D-manno-Heptose 1-phosphate <=> GDP-D-glycero-alpha-D-manno-heptose. Reaction R09772. No gene is listed for this step.

Further reactions:
- 3-Oxopropanoate <=> 3-Hydroxypropanoate. 3-Hydroxypropanoate + NADP+ <=> 3-Oxopropanoate + NADPH + H+ (R09289, EC 1.1.1.-). Catalysed by 3-hydroxy acid dehydrogenase / malonic semialdehyde reductase: AU39_07965.
- 3-Hydroxypropionyl-CoA <=> Propenoyl-CoA. 3-Hydroxypropionyl-CoA <=> Propenoyl-CoA + H2O (R03045, EC 4.2.1.17). Catalysed by 3-hydroxyacyl-CoA dehydrogenase / enoyl-CoA hydratase / 3-hydroxybutyryl-CoA epimerase: fadJ; 3-hydroxyacyl-CoA dehydrogenase / enoyl-CoA hydratase / 3-hydroxybutyryl-CoA epimerase / enoyl-CoA isomerase: fadB.
- Propenoyl-CoA <=> Propanoyl-CoA. Propanoyl-CoA + NADP+ <=> Propenoyl-CoA + NADPH + H+ (R00919, EC 1.3.1.-). Catalysed by acrylyl-CoA reductase (NADPH): AU39_16555.
- 3-Methylfumaryl-CoA <=> (3S)-Citramalyl-CoA. 3-Methylfumaryl-CoA + H2O <=> (3S)-Citramalyl-CoA (R09282, EC 4.2.1.153). Catalysed by 3-methylfumaryl-CoA hydratase: AU39_04155.
- (3S)-Citramalyl-CoA <=> Acetyl-CoA + Pyruvate (R00237, EC 4.1.3.25). Catalysed by (S)-citramalyl-CoA lyase: AU39_15065.
- Acetaldehyde <=> Acetyl-CoA. Acetaldehyde + CoA + NAD+ <=> Acetyl-CoA + NADH + H+ (R00228, EC 1.2.1.10). Catalysed by aldehyde dehydrogenase: AU39_12405; acetaldehyde dehydrogenase / alcohol dehydrogenase: AU39_06625.
- Propanal <=> Propanoyl-CoA. Propanal + NAD+ + CoA <=> Propanoyl-CoA + NADH + H+ (R09097, EC 1.2.1.87). Catalysed by propionaldehyde dehydrogenase: AU39_10350.
- 3-Oxo-OPC8-CoA <=> OPC6-CoA. OPC6-CoA + Acetyl-CoA <=> CoA + 3-Oxo-OPC8-CoA (R07891, EC 2.3.1.16). Catalysed by acetyl-CoA acyltransferase: fadI, fadA.
- 3-Oxo-OPC6-CoA <=> OPC4-CoA. OPC4-CoA + Acetyl-CoA <=> CoA + 3-Oxo-OPC6-CoA (R07895, EC 2.3.1.16). Catalysed by acetyl-CoA acyltransferase: fadI, fadA.
- 3-Oxo-OPC4-CoA <=> (+)-7-Isojasmonic acid CoA. (+)-7-Isojasmonic acid CoA + Acetyl-CoA <=> CoA + 3-Oxo-OPC4-CoA (R07899, EC 2.3.1.16). Catalysed by acetyl-CoA acyltransferase: fadI, fadA.
- 2-Oxoglutarate <=> L-Glutamate. L-Glutamate + NADP+ + H2O <=> 2-Oxoglutarate + Ammonia + NADPH + H+ (R00248, EC 1.4.1.13, 1.4.1.3, 1.4.1.4). Catalysed by glutamate dehydrogenase (NAD(P)+): AU39_06375; glutamate dehydrogenase (NADP+): AU39_09035; glutamate synthase (NADPH) large chain: gltB (AU39_16320); glutamate synthase (NADPH) small chain: AU39_16325.
- 5'-Methylthioadenosine <=> 5-Methylthio-D-ribose. 5'-Methylthioadenosine + H2O <=> Adenine + 5-Methylthio-D-ribose (R01401, EC 3.2.2.9). Catalysed by adenosylhomocysteine nucleosidase: AU39_01055.
- 5'-Methylthioadenosine <=> S-Methyl-5-thio-D-ribose 1-phosphate. 5'-Methylthioadenosine + Orthophosphate <=> Adenine + S-Methyl-5-thio-D-ribose 1-phosphate (R01402, EC 2.4.2.28). Catalysed by purine-nucleoside/S-methyl-5'-thioadenosine phosphorylase / adenosine deaminase: AU39_13115.
- 4-Methylthio-2-oxobutanoic acid <=> L-Methionine. 4-Methylthio-2-oxobutanoic acid + L-Glutamate <=> L-Methionine + 2-Oxoglutarate (R07396, EC 2.6.1.57). Catalysed by aromatic-amino-acid transaminase: AU39_20805.
- trans-Anhydromevalonate 5-phosphate <=> Isopentenyl phosphate. trans-Anhydromevalonate 5-phosphate <=> Isopentenyl phosphate + CO2 (R12895, EC 4.1.1.126). Catalysed by flavin prenyltransferase: AU39_11835, AU39_14030.
- L-Lysine <=> D-Lysine (R00460, EC 5.1.1.10). Catalysed by amino-acid racemase: AU39_14525.
- 2-Oxoadipate <=> (R)-2-Hydroxyglutarate. 2-Oxoadipate + Oxygen <=> (R)-2-Hydroxyglutarate + CO2 (R13011, EC 1.13.11.93). Catalysed by 2-oxoadipate dioxygenase/decarboxylase: AU39_07385.
- (R)-2-Hydroxyglutarate <=> 2-Oxoglutarate (R13036, EC 1.1.-.-). Catalysed by (R)-2-hydroxyglutarate dehydrogenase: AU39_08710.
- Hydroxypyruvate <=> D-Glycerate. D-Glycerate + NAD+ <=> Hydroxypyruvate + NADH + H+ (R01388, EC 1.1.1.81). Catalysed by glyoxylate/hydroxypyruvate/2-ketogluconate reductase: AU39_17910; glyoxylate/hydroxypyruvate reductase: ghrA (AU39_09900).
- D-Glycerate <=> 2-Phospho-D-glycerate. D-Glycerate + ATP <=> 2-Phospho-D-glycerate + ADP (R08572, EC 2.7.1.165). Catalysed by glycerate 2-kinase: AU39_02580, AU39_12545, AU39_14250, AU39_15915.
- 2-Phosphoglycolate <=> Glycolate. 2-Phosphoglycolate + H2O <=> Glycolate + Orthophosphate (R01334, EC 3.1.3.18). Catalysed by phosphoglycolate phosphatase: AU39_17075.
- Hydroxypyruvate <=> D-Glycerate. D-Glycerate + NADP+ <=> Hydroxypyruvate + NADPH + H+ (R01392, EC 1.1.1.79, 1.1.1.81). Catalysed by glyoxylate/hydroxypyruvate/2-ketogluconate reductase: AU39_17910; glyoxylate/hydroxypyruvate reductase: ghrA.
- Uridine <=> alpha-D-Ribose 1-phosphate. Uridine + Orthophosphate <=> Uracil + alpha-D-Ribose 1-phosphate (R01876, EC 2.4.2.2, 2.4.2.3). Catalysed by uridine phosphorylase: AU39_19470; purine/pyrimidine-nucleoside phosphorylase: AU39_01900.
- D-Ribulose 1-phosphate <=> Glycerone phosphate. D-Ribulose 1-phosphate <=> Glycerone phosphate + Glycolaldehyde (R12696, EC 4.1.2.17). Catalysed by L-fuculose-phosphate aldolase: AU39_14320.
- Xylitol <=> D-Xylulose. Xylitol + NAD+ <=> D-Xylulose + NADH + H+ (R01896, EC 1.1.1.14). Catalysed by L-iditol 2-dehydrogenase: AU39_09095.
- D-Xylulose <=> D-Xylulose 5-phosphate. ATP + D-Xylulose <=> ADP + D-Xylulose 5-phosphate (R01639, EC 2.7.1.17). Catalysed by xylulokinase: AU39_17980.
- 5-Carboxy-2-pentenoyl-CoA <=> (3S)-3-Hydroxyadipyl-CoA. 5-Carboxy-2-pentenoyl-CoA + H2O <=> (3S)-3-Hydroxyadipyl-CoA (R06942, EC 4.2.1.17). Catalysed by 3-hydroxyacyl-CoA dehydrogenase / enoyl-CoA hydratase / 3-hydroxybutyryl-CoA epimerase: fadJ; 3-hydroxyacyl-CoA dehydrogenase / enoyl-CoA hydratase / 3-hydroxybutyryl-CoA epimerase / enoyl-CoA isomerase: fadB.
- (3S)-3-Hydroxyadipyl-CoA <=> 3-Oxoadipyl-CoA. (3S)-3-Hydroxyadipyl-CoA + NAD+ <=> 3-Oxoadipyl-CoA + NADH + H+ (R06941, EC 1.1.1.35). Catalysed by 3-hydroxyacyl-CoA dehydrogenase / enoyl-CoA hydratase / 3-hydroxybutyryl-CoA epimerase: fadJ; 3-hydroxyacyl-CoA dehydrogenase / enoyl-CoA hydratase / 3-hydroxybutyryl-CoA epimerase / enoyl-CoA isomerase: fadB.
- 3-Oxoadipyl-CoA <=> Succinyl-CoA. Succinyl-CoA + Acetyl-CoA <=> CoA + 3-Oxoadipyl-CoA (R00829, EC 2.3.1.16). Catalysed by acetyl-CoA acyltransferase: fadI, fadA.
- 3,4-Dihydroxy-L-phenylalanine <=> 4,5-seco-Dopa. 3,4-Dihydroxy-L-phenylalanine + Oxygen <=> 4,5-seco-Dopa (R08836, EC 1.13.11.-). Catalysed by 4,5-DOPA dioxygenase extradiol: AU39_15425.
- Coproporphyrin III <=> Fe-coproporphyrin III. Fe-coproporphyrin III + 2 H+ <=> Coproporphyrin III + Fe2+ (R11329, EC 4.99.1.9). Catalysed by protoporphyrin/coproporphyrin ferrochelatase: AU39_02395.
- L-Leucine <=> 4-Methyl-2-oxopentanoate. L-Leucine + 2-Oxoglutarate <=> 4-Methyl-2-oxopentanoate + L-Glutamate (R01090, EC 2.6.1.42). Catalysed by branched-chain amino acid aminotransferase: AU39_19160.
- 3-Methylbutanoyl-CoA <=> 3-Methylcrotonyl-CoA. 3-Methylbutanoyl-CoA + FAD <=> 3-Methylcrotonyl-CoA + FADH2 (R04095, EC 1.3.8.7). Catalysed by acyl-CoA dehydrogenase: AU39_04160.
- Oxaloacetate <=> L-Aspartate. L-Aspartate + 2-Oxoglutarate <=> Oxaloacetate + L-Glutamate (R00355, EC 2.6.1.1). Catalysed by aspartate aminotransferase: AU39_04665.
- Pyruvate <=> L-Alanine. L-Alanine + 2-Oxoglutarate <=> Pyruvate + L-Glutamate (R00258, EC 2.6.1.2). Catalysed by alanine-synthesizing transaminase: AU39_11705.
- N-Acetyl-L-citrulline <=> L-Citrulline. N-Acetyl-L-citrulline + H2O <=> Acetate + L-Citrulline (R09107, EC 3.5.1.16). Catalysed by acetylornithine deacetylase: AU39_20270.
- Anthraniloyl-CoA <=> 2-Methylquinolin-4-ol. Anthraniloyl-CoA + 2 Malonyl-CoA <=> 2-Methylquinolin-4-ol + 3 CO2 + 3 CoA (R12049, EC 2.3.1.-). Catalysed by acyl carrier protein: AU39_09600, iacP (AU39_13835).
- Indoleglycerol phosphate <=> Indole. Indoleglycerol phosphate <=> Indole + D-Glyceraldehyde 3-phosphate (R02340, EC 4.2.1.20). Catalysed by tryptophan synthase alpha chain: AU39_06730; tryptophan synthase beta chain: AU39_06735.
- Acetate <=> Acetyl-CoA. ATP + Acetate + CoA <=> AMP + Diphosphate + Acetyl-CoA (R00235, EC 6.2.1.1). Catalysed by acetyl-CoA synthetase: AU39_20940.
- CO2 <=> Formate. CO2 + Hydrogen <=> Formate (R12754, EC 1.17.98.5). Catalysed by formate dehydrogenase (hydrogenase) / hydrogen-dependent carbon dioxide reductase: AU39_20990, AU39_20995.
- 5,10-Methylenetetrahydrofolate <=> 5-Methyltetrahydrofolate. 5-Methyltetrahydrofolate + NAD+ <=> 5,10-Methylenetetrahydrofolate + NADH + H+ (R07168, EC 1.5.1.54). Catalysed by methylenetetrahydrofolate reductase (NADH): metF (AU39_20200).
- Thiamin monophosphate <=> Thiamine. Thiamin monophosphate + H2O <=> Thiamine + Orthophosphate (R02135, EC 3.1.3.100). Catalysed by ribosome biogenesis GTPase / thiamine phosphate phosphatase: AU39_21305.
- Uracil <=> 5,6-Dihydrouracil. 5,6-Dihydrouracil + NAD+ <=> Uracil + NADH + H+ (R00977, EC 1.3.1.1). Catalysed by dihydropyrimidine dehydrogenase (NAD+) subunit PreT: AU39_11025; dihydropyrimidine dehydrogenase (NAD+) subunit PreA: AU39_11030.
- Thymine <=> (R)-5,6-Dihydrothymine. (R)-5,6-Dihydrothymine + NAD+ <=> Thymine + NADH + H+ (R11026, EC 1.3.1.1). Catalysed by dihydropyrimidine dehydrogenase (NAD+) subunit PreT: AU39_11025; dihydropyrimidine dehydrogenase (NAD+) subunit PreA: AU39_11030.
- 5-Hydroxyisourate <=> 5-Hydroxy-2-oxo-4-ureido-2,5-dihydro-1H-imidazole-5-carboxylate. 5-Hydroxyisourate + H2O <=> 5-Hydroxy-2-oxo-4-ureido-2,5-dihydro-1H-imidazole-5-carboxylate (R06601, EC 3.5.2.17). Catalysed by 5-hydroxyisourate hydrolase: AU39_04950.
- (S)-Allantoin <=> Allantoate. (S)-Allantoin + H2O <=> Allantoate (R02425, EC 3.5.2.5). Catalysed by allantoinase: AU39_02570.
- L-Threonine <=> 2-Oxobutanoate. L-Threonine <=> 2-Oxobutanoate + Ammonia (R00996, EC 4.3.1.19). Catalysed by threonine dehydratase: AU39_15905, AU39_19170.
- 7,8-Dihydroneopterin 3'-triphosphate <=> 6-Pyruvoyltetrahydropterin. 7,8-Dihydroneopterin 3'-triphosphate <=> 6-Pyruvoyltetrahydropterin + Triphosphate (R04286, EC 4.2.3.12). Catalysed by 6-pyruvoyltetrahydropterin/6-carboxytetrahydropterin synthase: AU39_14170.
- N-Acetyl-D-mannosamine <=> N-Acetyl-D-mannosamine 6-phosphate. ATP + N-Acetyl-D-mannosamine <=> ADP + N-Acetyl-D-mannosamine 6-phosphate (R02705, EC 2.7.1.60). Catalysed by N-acylmannosamine kinase: AU39_16350.
- Ammonia <=> L-Glutamine. ATP + L-Glutamate + Ammonia <=> ADP + Orthophosphate + L-Glutamine (R00253, EC 6.3.1.2). Catalysed by glutamine synthetase: glnA (AU39_19655).
- (2R)-3-Sulfolactate <=> 3-Sulfopyruvate. (2R)-3-Sulfolactate + NAD+ <=> 3-Sulfopyruvate + NADH + H+ (R07136, EC 1.1.1.37). Catalysed by malate dehydrogenase: AU39_16465.
- 4-Maleylacetoacetate <=> 4-Fumarylacetoacetate (R03181, EC 5.2.1.2). Catalysed by maleylacetoacetate isomerase: AU39_10975.
- O-Phospho-L-homoserine <=> L-Threonine. O-Phospho-L-homoserine + H2O <=> L-Threonine + Orthophosphate (R01466, EC 4.2.3.1). Catalysed by threonine synthase: AU39_00010.
- Reduced FMN <=> FMN. Reduced FMN + NAD+ <=> FMN + NADH + H+ (R05705, EC 1.5.1.36, 1.5.1.41). Catalysed by flavin reductase (NADH): hpaC (AU39_04955); NAD(P)H-flavin reductase: fre (AU39_19525).
- 1-Dephospho-KDO2-lipid A <=> 1-PEtN-KDO2-lipid A. Phosphatidylethanolamine + 1-Dephospho-KDO2-lipid A <=> Diacylglycerol + 1-PEtN-KDO2-lipid A (R12202, EC 2.7.8.43). Catalysed by lipid A ethanolaminephosphotransferase: AU39_21040.
- 4'-Dephosphorylated 1-PEtN-KDO-lipid A <=> H. pylori KDO-lipid A. 4'-Dephosphorylated 1-PEtN-KDO-lipid A + H2O <=> H. pylori KDO-lipid A + (R)-3-(Tetradecanoyloxy)hexadecanoic acid (R12204, EC 3.1.1.-). Catalysed by lipid A 3-O-deacylase: AU39_08890.
- L-Serine <=> Pyruvate. L-Serine <=> Pyruvate + Ammonia (R00220, EC 4.3.1.17, 4.3.1.19). Catalysed by L-serine dehydratase: AU39_06220, AU39_11075, AU39_14305, AU39_15885; threonine dehydratase: AU39_15905, AU39_19170.
- 8-Amino-7-(carboxyamino)nonanoate <=> Dethiobiotin. 8-Amino-7-(carboxyamino)nonanoate + ATP <=> Dethiobiotin + ADP + Orthophosphate (R12934, EC 6.3.3.3). Catalysed by dethiobiotin synthetase: bioD, AU39_08075.
- Decaprenol phosphate + UDP-N-acetyl-D-glucosamine <=> GlcNAc-pyrophosphoryldecaprenol. UDP-N-acetyl-D-glucosamine + Decaprenol phosphate <=> UMP + GlcNAc-pyrophosphoryldecaprenol (R12075, EC 2.7.8.35). Catalysed by UDP-GlcNAc:undecaprenyl-phosphate/decaprenyl-phosphate GlcNAc-1-phosphate transferase: AU39_19230.
- S-Adenosyl-L-methionine <=> S-Adenosyl-L-homocysteine. S-Adenosyl-L-methionine + DNA cytosine <=> S-Adenosyl-L-homocysteine + 5-Methylcytosine in DNA (R04858, EC 2.1.1.37). Catalysed by DNA (cytosine-5)-methyltransferase 1: AU39_05255.
- 1D-myo-Inositol 3-phosphate <=> myo-Inositol. 1D-myo-Inositol 3-phosphate + H2O <=> myo-Inositol + Orthophosphate (R01187, EC 3.1.3.25). Catalysed by myo-inositol-1(or 4)-monophosphatase: AU39_12810.
- gamma-L-Glutamylputrescine <=> gamma-Glutamyl-gamma-aminobutyraldehyde. gamma-L-Glutamylputrescine + H2O + Oxygen <=> gamma-Glutamyl-gamma-aminobutyraldehyde + Ammonia + Hydrogen peroxide (R07415, EC 1.4.3.-). Catalysed by gamma-glutamylputrescine oxidase: AU39_15105.
- 6-Phospho-D-gluconate <=> 2-Dehydro-3-deoxy-6-phospho-D-gluconate. 6-Phospho-D-gluconate <=> 2-Dehydro-3-deoxy-6-phospho-D-gluconate + H2O (R02036, EC 4.2.1.12). Catalysed by phosphogluconate dehydratase: AU39_05775.
- (S)-Malate <=> Pyruvate + CO2. (S)-Malate + NADP+ <=> Pyruvate + CO2 + NADPH + H+ (R00216, EC 1.1.1.40). Catalysed by malate dehydrogenase (oxaloacetate-decarboxylating)(NADP+): AU39_12445.
- sn-Glycerol 3-phosphate <=> 1-Acyl-sn-glycerol 3-phosphate. sn-Glycerol 3-phosphate + Acyl-CoA <=> 1-Acyl-sn-glycerol 3-phosphate + CoA (R00851, EC 2.3.1.15). Catalysed by glycerol-3-phosphate O-acyltransferase: AU39_20740.
- 1-Acyl-sn-glycerol 3-phosphate <=> Phosphatidate. Phosphatidate + CoA <=> 1-Acyl-sn-glycerol 3-phosphate + Acyl-CoA (R02241, EC 2.3.1.51). Catalysed by 1-acyl-sn-glycerol-3-phosphate acyltransferase: AU39_15345.
- (S)-1-Pyrroline-5-carboxylate <=> L-Proline. L-Proline + NAD+ <=> (S)-1-Pyrroline-5-carboxylate + NADH + H+ (R01248, EC 1.5.1.2). Catalysed by pyrroline-5-carboxylate reductase: AU39_01875.
- 1,6-Anhydro-N-acetyl-beta-muramate <=> N-Acetylmuramic acid 6-phosphate. ATP + 1,6-Anhydro-N-acetyl-beta-muramate + H2O <=> ADP + N-Acetylmuramic acid 6-phosphate (R12755, EC 2.7.1.170). Catalysed by anhydro-N-acetylmuramic acid kinase: anmK (AU39_08300).
- Prephenate <=> L-Arogenate. Oxaloacetate + L-Arogenate <=> L-Aspartate + Prephenate (R01731, EC 2.6.1.57). Catalysed by aromatic-amino-acid transaminase: AU39_20805.
- Pectin <=> Pectate. Pectin + n H2O <=> n Methanol + Pectate (R02362, EC 3.1.1.11). Catalysed by pectinesterase: AU39_03795.
- L-Ornithine <=> D-Ornithine (R00672, EC 5.1.1.10, 5.1.1.12). Catalysed by ornithine racemase: AU39_11845; amino-acid racemase: AU39_14525.
- L-Arogenate <=> L-Phenylalanine. L-Arogenate <=> L-Phenylalanine + H2O + CO2 (R00691, EC 4.2.1.51). Catalysed by chorismate mutase / prephenate dehydratase: pheA.
- N-Acetyl-D-glucosamine <=> N-Acetyl-D-glucosamine 6-phosphate. ATP + N-Acetyl-D-glucosamine <=> ADP + N-Acetyl-D-glucosamine 6-phosphate (R01201, EC 2.7.1.59). Catalysed by N-acetylglucosamine kinase: AU39_09480.
- L-Ornithine <=> Putrescine. L-Ornithine <=> Putrescine + CO2 (R00670, EC 4.1.1.17). Catalysed by ornithine decarboxylase: AU39_03425, AU39_15030.
